Pathway: Lysine biosynthesis - Escherichia coli O127:H6 E2348/69 (EPEC)
KEGG pathway ecg00300
Organism: Escherichia coli O127:H6 E2348/69 (EPEC) (Prokaryotes > Bacteria > Enterobacteria > Escherichia)
Derived from the reference map by orthology, which does not show that the pathway is active here.
Class: Metabolism > Amino acid metabolism

## Lysine biosynthesis, succinyl-DAP pathway, aspartate => lysine (module M00016, complete in this genome)
1) L-Aspartate => 4-Phospho-L-aspartate. ATP + L-Aspartate <=> ADP + 4-Phospho-L-aspartate (R00480, EC 2.7.2.4). Catalysed by aspartate kinase: lysC (E2348C_4339); bifunctional aspartokinase / homoserine dehydrogenase 1: thrA (E2348C_0002); bifunctional aspartokinase / homoserine dehydrogenase 2: metL (E2348C_4244).
2) 4-Phospho-L-aspartate => L-Aspartate 4-semialdehyde. L-Aspartate 4-semialdehyde + Orthophosphate + NADP+ <=> 4-Phospho-L-aspartate + NADPH + H+ (R02291, EC 1.2.1.11). Catalysed by aspartate-semialdehyde dehydrogenase: asd (E2348C_3679).
3) L-Aspartate 4-semialdehyde => (2S,4S)-4-Hydroxy-2,3,4,5-tetrahydrodipicolinate. L-Aspartate 4-semialdehyde + Pyruvate <=> (2S,4S)-4-Hydroxy-2,3,4,5-tetrahydrodipicolinate + H2O (R10147, EC 4.3.3.7). Catalysed by 4-hydroxy-tetrahydrodipicolinate synthase: E2348C_0566, E2348C_0067, dapA (E2348C_2715).
4) (2S,4S)-4-Hydroxy-2,3,4,5-tetrahydrodipicolinate => 2,3,4,5-Tetrahydrodipicolinate. 2,3,4,5-Tetrahydrodipicolinate + NAD+ + H2O <=> (2S,4S)-4-Hydroxy-2,3,4,5-tetrahydrodipicolinate + NADH + H+ (R04198, EC 1.17.1.8). Catalysed by 4-hydroxy-tetrahydrodipicolinate reductase: dapB (E2348C_0031). Alternatively: 2,3,4,5-Tetrahydrodipicolinate + NADP+ + H2O <=> (2S,4S)-4-Hydroxy-2,3,4,5-tetrahydrodipicolinate + NADPH + H+ (R04199, EC 1.17.1.8). Catalysed by 4-hydroxy-tetrahydrodipicolinate reductase: dapB.
5) 2,3,4,5-Tetrahydrodipicolinate => N-Succinyl-2-L-amino-6-oxoheptanedioate. Succinyl-CoA + 2,3,4,5-Tetrahydrodipicolinate + H2O <=> CoA + N-Succinyl-2-L-amino-6-oxoheptanedioate (R04365, EC 2.3.1.117). Catalysed by 2,3,4,5-tetrahydropyridine-2,6-dicarboxylate N-succinyltransferase: dapD (E2348C_0171).
6) N-Succinyl-2-L-amino-6-oxoheptanedioate <=> N-Succinyl-LL-2,6-diaminoheptanedioate. N-Succinyl-LL-2,6-diaminoheptanedioate + 2-Oxoglutarate <=> N-Succinyl-2-L-amino-6-oxoheptanedioate + L-Glutamate (R04475, EC 2.6.1.17). Catalysed by acetylornithine/N-succinyldiaminopimelate aminotransferase: argD (E2348C_3609).
7) N-Succinyl-LL-2,6-diaminoheptanedioate => LL-2,6-Diaminoheptanedioate. N-Succinyl-LL-2,6-diaminoheptanedioate + H2O <=> Succinate + LL-2,6-Diaminoheptanedioate (R02734, EC 3.5.1.18). Catalysed by succinyl-diaminopimelate desuccinylase: dapE (E2348C_2708).
8) LL-2,6-Diaminoheptanedioate <=> meso-2,6-Diaminoheptanedioate (R02735, EC 5.1.1.7). Catalysed by diaminopimelate epimerase: dapF (E2348C_4109).
9) meso-2,6-Diaminoheptanedioate => L-Lysine. meso-2,6-Diaminoheptanedioate <=> L-Lysine + CO2 (R00451, EC 4.1.1.20). Catalysed by diaminopimelate decarboxylase: lysA (E2348C_3108).

## Further reactions
- meso-2,6-Diaminoheptanedioate => UDP-N-acetylmuramoyl-L-alanyl-gamma-D-glutamyl-meso-2,6-diaminopimelate. ATP + UDP-N-acetylmuramoyl-L-alanyl-D-glutamate + meso-2,6-Diaminoheptanedioate <=> ADP + Orthophosphate + UDP-N-acetylmuramoyl-L-alanyl-gamma-D-glutamyl-meso-2,6-diaminopimelate (R02788, EC 6.3.2.13). Catalysed by UDP-N-acetylmuramoyl-L-alanyl-D-glutamate--2,6-diaminopimelate ligase: murE (E2348C_0090).
- UDP-N-acetylmuramoyl-L-alanyl-gamma-D-glutamyl-meso-2,6-diaminopimelate => UDP-N-acetylmuramoyl-L-alanyl-D-glutamyl-6-carboxy-L-lysyl-D-alanyl-D-alanine. ATP + UDP-N-acetylmuramoyl-L-alanyl-gamma-D-glutamyl-meso-2,6-diaminopimelate + D-Alanyl-D-alanine <=> ADP + Orthophosphate + UDP-N-acetylmuramoyl-L-alanyl-D-glutamyl-6-carboxy-L-lysyl-D-alanyl-D-alanine (R04617, EC 6.3.2.10). Catalysed by UDP-N-acetylmuramoyl-tripeptide--D-alanyl-D-alanine ligase: murF (E2348C_0091).
- L-Homoserine <=> L-Aspartate 4-semialdehyde. L-Homoserine + NAD+ <=> L-Aspartate 4-semialdehyde + NADH + H+ (R01773, EC 1.1.1.3). Catalysed by bifunctional aspartokinase / homoserine dehydrogenase 1: thrA; bifunctional aspartokinase / homoserine dehydrogenase 2: metL.
- L-Homoserine <=> L-Aspartate 4-semialdehyde. L-Homoserine + NADP+ <=> L-Aspartate 4-semialdehyde + NADPH + H+ (R01775, EC 1.1.1.3). Catalysed by bifunctional aspartokinase / homoserine dehydrogenase 1: thrA; bifunctional aspartokinase / homoserine dehydrogenase 2: metL.

## Modules complete in this genome
- Lysine biosynthesis, succinyl-DAP pathway, aspartate => lysine (M00016)
